A KEGG organism pathway
Organism: Sphingobium sp. TA15 (Prokaryotes > Bacteria > Alphaproteobacteria > Sphingobium)
Derived from the reference map by orthology, which does not show that the pathway is active here.
Only part of this genome's gene assignments is listed here.

[Reactions]
L-Glutamate <=> Ammonia + 2-Oxoglutarate. L-Glutamate + NAD+ + H2O <=> 2-Oxoglutarate + Ammonia + NADH + H+ (R00243, EC 1.4.1.2). Catalysed by glutamate dehydrogenase: Sj15T_01010.
L-Glutamate <=> Ammonia + 2-Oxoglutarate. L-Glutamate + NADP+ + H2O <=> 2-Oxoglutarate + Ammonia + NADPH + H+ (R00248, EC 1.4.1.13). Catalysed by glutamate synthase (NADPH) large chain: Sj15T_29740; glutamate synthase (NADPH) small chain: gltD (Sj15T_29760).
L-Glutamine + 2-Oxoglutarate => L-Glutamate. 2 L-Glutamate + NADP+ <=> L-Glutamine + 2-Oxoglutarate + NADPH + H+ (R00114, EC 1.4.1.13). Catalysed by glutamate synthase (NADPH) large chain: Sj15T_29740; glutamate synthase (NADPH) small chain: gltD.
L-Glutamate => L-Glutamine. ATP + L-Glutamate + Ammonia <=> ADP + Orthophosphate + L-Glutamine (R00253, EC 6.3.1.2). Catalysed by glutamine synthetase: glnA3 (Sj15T_12280).
L-Glutamine => Ammonia + L-Glutamate. L-Glutamine + H2O <=> L-Glutamate + Ammonia (R00256, EC 3.5.1.2, 6.3.5.5). Catalysed by glutaminase: glsA (Sj15T_14430); carbamoyl-phosphate synthase small subunit: carA (Sj15T_05900); phosphoribosylformylglycinamidine synthase subunit PurQ / glutaminase: purQ (Sj15T_06210).
L-Glutamine => Carbamoyl phosphate. 2 ATP + L-Glutamine + HCO3- + H2O <=> 2 ADP + Orthophosphate + L-Glutamate + Carbamoyl phosphate (R00575, EC 6.3.5.5). Catalysed by carbamoyl-phosphate synthase small subunit: carA.
L-Glutamine => D-Glucosamine 6-phosphate. L-Glutamine + D-Fructose 6-phosphate <=> L-Glutamate + D-Glucosamine 6-phosphate (R00768, EC 2.6.1.16). Catalysed by glutamine---fructose-6-phosphate transaminase (isomerizing): glmS (Sj15T_16980).
L-Glutamine => 5-Phosphoribosylamine. 5-Phosphoribosylamine + Diphosphate + L-Glutamate <=> L-Glutamine + 5-Phospho-alpha-D-ribose 1-diphosphate + H2O (R01072, EC 2.4.2.14). Catalysed by amidophosphoribosyltransferase: purF (Sj15T_09000).
(S)-1-Pyrroline-5-carboxylate <=> L-Glutamate. (S)-1-Pyrroline-5-carboxylate + NAD+ + 2 H2O <=> L-Glutamate + NADH + H+ (R00707, EC 1.2.1.88). Catalysed by RHH-type transcriptional regulator, proline utilization regulon repressor / proline dehydrogenase / delta 1-pyrroline-5-carboxylate dehydrogenase: putA1 (Sj15T_35140).
(S)-1-Pyrroline-5-carboxylate <=> L-Glutamate. (S)-1-Pyrroline-5-carboxylate + NADP+ + 2 H2O <=> L-Glutamate + NADPH + H+ (R00708, EC 1.2.1.88). Catalysed by RHH-type transcriptional regulator, proline utilization regulon repressor / proline dehydrogenase / delta 1-pyrroline-5-carboxylate dehydrogenase: putA1.
L-Aspartate <=> Oxaloacetate. L-Aspartate + 2-Oxoglutarate <=> Oxaloacetate + L-Glutamate (R00355, EC 2.6.1.1). Catalysed by aspartate aminotransferase: Sj15T_34410.
L-Asparagine => L-Aspartate. L-Asparagine + H2O <=> L-Aspartate + Ammonia (R00485, EC 3.5.1.1). Catalysed by L-asparaginase: aspG (Sj15T_18380).
L-Aspartate <=> L-Asparagine. ATP + L-Aspartate + L-Glutamine + H2O <=> AMP + Diphosphate + L-Asparagine + L-Glutamate (R00578, EC 6.3.5.4). Catalysed by asparagine synthase (glutamine-hydrolysing): Sj15T_06610.
L-Aspartate => N6-(1,2-Dicarboxyethyl)-AMP. GTP + IMP + L-Aspartate <=> GDP + Orthophosphate + N6-(1,2-Dicarboxyethyl)-AMP (R01135, EC 6.3.4.4). Catalysed by adenylosuccinate synthase: purA (Sj15T_29170).
N6-(1,2-Dicarboxyethyl)-AMP => Fumarate. N6-(1,2-Dicarboxyethyl)-AMP <=> Fumarate + AMP (R01083, EC 4.3.2.2). Catalysed by adenylosuccinate lyase: Sj15T_04530.
L-Aspartate => N-Carbamoyl-L-aspartate. Carbamoyl phosphate + L-Aspartate <=> Orthophosphate + N-Carbamoyl-L-aspartate (R01397, EC 2.1.3.2). Catalysed by aspartate carbamoyltransferase catalytic subunit: pyrB (Sj15T_19750).
L-Aspartate => N-(L-Arginino)succinate. ATP + L-Citrulline + L-Aspartate <=> AMP + Diphosphate + N-(L-Arginino)succinate (R01954, EC 6.3.4.5). Catalysed by argininosuccinate synthase: argG (Sj15T_23570).
N-(L-Arginino)succinate => Fumarate. N-(L-Arginino)succinate <=> Fumarate + L-Arginine (R01086, EC 4.3.2.1). Catalysed by argininosuccinate lyase: argH (Sj15T_21300).

Name of this pathway: Alanine, aspartate and glutamate metabolism - Sphingobium sp. TA15
KEGG pathway spta00250
Class: Metabolism > Amino acid metabolism
